Pathway: Ubiquinone and other terpenoid-quinone biosynthesis - Enterobacter sp. HK169
KEGG pathway enhk00130
Organism: Enterobacter sp. HK169 (Prokaryotes > Bacteria > Enterobacteria > Enterobacter)
The steps and any description are KEGG's general ones. This genome's genes are matched to them by orthology.
Only part of this genome's gene assignments is listed here.
Class: Metabolism > Metabolism of cofactors and vitamins

[Ubiquinone biosynthesis, prokaryotes, chorismate (+ polyprenyl-PP) => ubiquinol (module M00117, complete in this genome)]
1) Chorismate <=> 4-Hydroxybenzoate. Reaction R01302.
2) 4-Hydroxybenzoate + all-trans-Polyprenyl diphosphate => 4-Hydroxy-3-polyprenylbenzoate. all-trans-Polyprenyl diphosphate + 4-Hydroxybenzoate <=> 4-Hydroxy-3-polyprenylbenzoate + Diphosphate (R05000, EC 2.5.1.39). Catalysed by 4-hydroxybenzoate polyprenyltransferase: ubiA (EnteroDNA1_03032).
3) 4-Hydroxy-3-polyprenylbenzoate => 2-Polyprenylphenol. 2-Polyprenylphenol + CO2 <=> 4-Hydroxy-3-polyprenylbenzoate (R04985, EC 4.1.1.98). Catalysed by flavin prenyltransferase: ubiX (EnteroDNA1_01497).
4) 2-Polyprenylphenol => 2-Polyprenyl-6-hydroxyphenol. 2-Polyprenylphenol + NADPH + H+ + Oxygen <=> 2-Polyprenyl-6-hydroxyphenol + NADP+ + H2O (R08768, EC 1.14.13.240). Catalysed by 2-polyprenylphenol 6-hydroxylase: ubiI (EnteroDNA1_02012).
5) 2-Polyprenyl-6-hydroxyphenol => 2-Polyprenyl-6-methoxyphenol. 2-Polyprenyl-6-hydroxyphenol + S-Adenosyl-L-methionine <=> 2-Polyprenyl-6-methoxyphenol + S-Adenosyl-L-homocysteine (R08769, EC 2.1.1.222). Catalysed by 2-polyprenyl-6-hydroxyphenyl methylase / 3-demethylubiquinone-9 3-methyltransferase: ubiG_1 (EnteroDNA1_01436).
6) 2-Polyprenyl-6-methoxyphenol => 2-Methoxy-6-all-trans-polyprenyl-1,4-benzoquinol. 2-Polyprenyl-6-methoxyphenol + Oxygen <=> 2-Methoxy-6-all-trans-polyprenyl-1,4-benzoquinol + H2O (R12658, EC 1.14.13.-). Catalysed by 2-octaprenyl-6-methoxyphenol hydroxylase: ubiH (EnteroDNA1_02013).
7) 2-Methoxy-6-all-trans-polyprenyl-1,4-benzoquinol => 5-Methoxy-2-methyl-3-(all-trans-polyprenyl)benzene-1,4-diol. Reaction R09737.
8) 5-Methoxy-2-methyl-3-(all-trans-polyprenyl)benzene-1,4-diol => 3-Demethylubiquinol. 5-Methoxy-2-methyl-3-(all-trans-polyprenyl)benzene-1,4-diol + Reduced acceptor + Oxygen <=> 3-Demethylubiquinol + Acceptor + H2O (R12067, EC 1.14.99.60). Catalysed by 3-demethoxyubiquinol 3-hydroxylase: ubiF (EnteroDNA1_03972).
9) 3-Demethylubiquinol => Ubiquinol. S-Adenosyl-L-methionine + 3-Demethylubiquinol <=> S-Adenosyl-L-homocysteine + Ubiquinol (R12657, EC 2.1.1.64). Catalysed by 2-polyprenyl-6-hydroxyphenyl methylase / 3-demethylubiquinone-9 3-methyltransferase: ubiG_1.

[Menaquinone biosynthesis, chorismate (+ polyprenyl-PP) => menaquinol (module M00116, partly present)]
1) Chorismate <=> Isochorismate (R01717, EC 5.4.4.2). Catalysed by menaquinone-specific isochorismate synthase: menF (EnteroDNA1_01452).
2) Isochorismate => 2-Succinyl-5-enolpyruvyl-6-hydroxy-3-cyclohexene-1-carboxylate. Isochorismate + 2-Oxoglutarate <=> 2-Succinyl-5-enolpyruvyl-6-hydroxy-3-cyclohexene-1-carboxylate + CO2 (R08165, EC 2.2.1.9). Catalysed by 2-succinyl-5-enolpyruvyl-6-hydroxy-3-cyclohexene-1-carboxylate synthase: menD (EnteroDNA1_01451).
3) 2-Succinyl-5-enolpyruvyl-6-hydroxy-3-cyclohexene-1-carboxylate => (1R,6R)-6-Hydroxy-2-succinylcyclohexa-2,4-diene-1-carboxylate. Reaction R08166.
4) (1R,6R)-6-Hydroxy-2-succinylcyclohexa-2,4-diene-1-carboxylate => 2-Succinylbenzoate. 2-Succinylbenzoate + H2O <=> (1R,6R)-6-Hydroxy-2-succinylcyclohexa-2,4-diene-1-carboxylate (R04031, EC 4.2.1.113). Catalysed by o-succinylbenzoate synthase: menC (EnteroDNA1_01448).
5) 2-Succinylbenzoate => 2-Succinylbenzoyl-CoA. ATP + 2-Succinylbenzoate + CoA <=> AMP + Diphosphate + 2-Succinylbenzoyl-CoA (R04030, EC 6.2.1.26). Catalysed by o-succinylbenzoate---CoA ligase: menE (EnteroDNA1_01447).
6) 2-Succinylbenzoyl-CoA <=> 1,4-Dihydroxy-2-naphthoyl-CoA. 2-Succinylbenzoyl-CoA <=> 1,4-Dihydroxy-2-naphthoyl-CoA + H2O (R07263, EC 4.1.3.36). Catalysed by naphthoate synthase: menB (EnteroDNA1_01449).
7) 1,4-Dihydroxy-2-naphthoyl-CoA => 1,4-Dihydroxy-2-naphthoate. 1,4-Dihydroxy-2-naphthoyl-CoA + H2O <=> 1,4-Dihydroxy-2-naphthoate + CoA (R07262, EC 3.1.2.28). Catalysed by 1,4-dihydroxy-2-naphthoyl-CoA hydrolase: ydiI (EnteroDNA1_00274).
8) 1,4-Dihydroxy-2-naphthoate + all-trans-Polyprenyl diphosphate => Demethylmenaquinol. all-trans-Polyprenyl diphosphate + 1,4-Dihydroxy-2-naphthoate <=> Demethylmenaquinol + Diphosphate + CO2 (R10757, EC 2.5.1.74). Catalysed by 1,4-dihydroxy-2-naphthoate polyprenyltransferase: menA (EnteroDNA1_02667).
9) Demethylmenaquinol => Menaquinol. Reaction R09736.

[Further reactions]
2-Polyprenylphenol => 2-Polyprenyl-6-hydroxyphenol. 2-Polyprenylphenol + Prephenate + Acceptor <=> 2-Polyprenyl-6-hydroxyphenol + Phenylpyruvate + CO2 + Reduced acceptor (R13439, EC 1.97.1.15). Catalysed by 2-(all-trans-polyprenyl)phenol 6-hydroxylase (prephenate) UbiU: yhbU_3 (EnteroDNA1_02236).
2-Polyprenyl-6-methoxyphenol => 2-Methoxy-6-all-trans-polyprenyl-1,4-benzoquinol. 2-Polyprenyl-6-methoxyphenol + Prephenate + Acceptor <=> 2-Methoxy-6-all-trans-polyprenyl-1,4-benzoquinol + Phenylpyruvate + CO2 + Reduced acceptor (R13440, EC 1.97.1.15). Catalysed by 2-(all-trans-polyprenyl)phenol 6-hydroxylase (prephenate) UbiU: yhbU_3.
5-Methoxy-2-methyl-3-(all-trans-polyprenyl)benzene-1,4-diol => 3-Demethylubiquinol. 5-Methoxy-2-methyl-3-(all-trans-polyprenyl)benzene-1,4-diol + Prephenate + Acceptor <=> 3-Demethylubiquinol + Phenylpyruvate + CO2 + Reduced acceptor (R13441, EC 1.97.1.15). Catalysed by 2-(all-trans-polyprenyl)phenol 6-hydroxylase (prephenate) UbiU: yhbU_3.
Phylloquinone => Phylloquinol. Phylloquinone + NADH + H+ <=> Phylloquinol + NAD+ (R03816, EC 1.6.5.2). Catalysed by NAD(P)H dehydrogenase (quinone): ywrO_1 (EnteroDNA1_00488); NAD(P)H dehydrogenase (quinone): wrbA (EnteroDNA1_00047); NAD(P)H dehydrogenase (quinone): qorB (EnteroDNA1_03208).
Links 2-Polyprenyl-3-methyl-6-methoxy-1,4-benzoquinone and 2-Polyprenyl-3-methyl-5-hydroxy-6-methoxy-1,4-benzoquinone. 2-Polyprenyl-3-methyl-6-methoxy-1,4-benzoquinone + Reduced acceptor + Oxygen <=> 2-Polyprenyl-3-methyl-5-hydroxy-6-methoxy-1,4-benzoquinone + Acceptor + H2O (R08775, EC 1.14.13.-). Catalysed by 3-demethoxyubiquinol 3-hydroxylase: ubiF.
Menaquinone => Menaquinol. Menaquinone + H+ + NADH <=> Menaquinol + NAD+ (R02964, EC 1.6.5.2). Catalysed by NAD(P)H dehydrogenase (quinone): ywrO_1; NAD(P)H dehydrogenase (quinone): wrbA; NAD(P)H dehydrogenase (quinone): qorB.
2-Polyprenyl-6-methoxyphenol + Oxygen <=> 2-Polyprenyl-6-methoxy-1,4-benzoquinone + H2O (R08773, EC 1.14.13.-). Catalysed by 2-octaprenyl-6-methoxyphenol hydroxylase: ubiH.

[Modules complete in this genome]
Ubiquinone biosynthesis, prokaryotes, chorismate (+ polyprenyl-PP) => ubiquinol (M00117)
